One subsystem of EMBL GEMs Corynebacterium matruchotii ATCC 14266, a genome-scale metabolic model of Corynebacterium matruchotii ATCC 14266: 3 reactions and 1 gene.
The model file names no subsystems; reactions are grouped by the subsystem or pathway that their identifiers have in BiGG, VMH, KEGG or MetaCyc, so a group may be only a fragment of its pathway.

1. Galactose 1 phosphate uridylyltransferase, EC 2.7.7.64
   Alpha-D-Galactose 1-phosphate + H+ + UTP <-> Diphosphate + UDPgalactose  (cytosol)
   Genes: WP_005521894.1

2. Beta-glucuronidase (tryptophanyl)
   H2O + Tryptophanyl-beta-D-glucuronide -> D-Glucuronate + H+ + L-Tryptophan  (cytosol)

3. Glucuronosyltransferase (tryptophanyl)
   L-Tryptophan + UDP-D-glucuronate <-> UDP + Tryptophanyl-beta-D-glucuronide  (cytosol)

Subsystem: Galactose metabolism